A KEGG organism pathway
Organism: Acidithiobacillus ferrooxidans ATCC 23270 (Prokaryotes > Bacteria > other Pseudomonadota > Acidithiobacillus)
Derived from the reference map by orthology, which does not show that the pathway is active here.

Genes
rnc (AFE_1400): ribonuclease III [K03685; EC 3.1.26.3]
orn (AFE_2320): oligoribonuclease Orn [K13288; EC 3.1.-.-]

Name of this pathway: Ribosome biogenesis in eukaryotes - Acidithiobacillus ferrooxidans ATCC 23270
KEGG pathway afr03008
Class: Genetic Information Processing > Translation

Ribosomes are the cellular factories responsible for making proteins. In eukaryotes, ribosome biogenesis involves the production and correct assembly of four rRNAs and about 80 ribosomal proteins. It requires hundreds of factors not present in the mature particle. In the absence of these proteins, ribosome biogenesis is stalled and cell growth is terminated even under optimal growth conditions. The primary pre-rRNA transcript is assembled into the 90S pre-ribosome, which contains both 40S and 60S assembly factors. Within this complex, the pre-rRNA is cleaved. pre-60S ribosomes are subjected to several sequential processing steps in the nucleoplasm involving numerous assembly intermediates before it is exported to the cytoplasm and matured into the 60S ribosomal subunit. The pre-40S ribosome is matured to the small ribosomal subunit in the cytoplasm by cleavage.
